Cardiolipin Biosynthesis CL(10:0/17:0/18:2(9Z,11Z)/21:0) (SMP0178421)

Organism: Homo sapiens
Category: Metabolic

Summary:
Cardiolipin (CL) is an important component of the inner mitochondrial membrane where it constitutes about 20% of the total lipid composition. It is essential for the optimal function of numerous enzymes that are involved in mitochondrial energy metabolism (Wikipedia). Cardiolipin biosynthesis occurs mainly in the mitochondria, but there also exists an alternative synthesis route for CDP-diacylglycerol that takes place in the endoplasmic reticulum. This second route may supplement this pathway. All membrane-localized enzymes are coloured dark green in the image. First, dihydroxyacetone phosphate (or glycerone phosphate) from glycolysis is used by the cytosolic enzyme glycerol-3-phosphate dehydrogenase [NAD(+)] to synthesize sn-glycerol 3-phosphate. Second, the mitochondrial outer membrane enzyme glycerol-3-phosphate acyltransferase esterifies an acyl-group to the sn-1 position of sn-glycerol 3-phosphate to form 1-acyl-sn-glycerol 3-phosphate (lysophosphatidic acid or LPA). Third, the enzyme 1-acyl-sn-glycerol-3-phosphate acyltransferase converts LPA into phosphatidic acid (PA or 1,2-diacyl-sn-glycerol 3-phosphate) by esterifying an acyl-group to the sn-2 position of the glycerol backbone. PA is then transferred to the inner mitochondrial membrane to continue cardiolipin synthesis. Fourth, magnesium-dependent phosphatidate cytidylyltransferase catalyzes the conversion of PA into CDP-diacylglycerol. Fifth, CDP-diacylglycerol--glycerol-3-phosphate 3-phosphatidyltransferase synthesizes phosphatidylglycerophosphate (PGP). Sixth, phosphatidylglycerophosphatase and protein-tyrosine phosphatase dephosphorylates PGP to form phosphatidylglycerol (PG). Last, cardiolipin synthase catalyzes the synthesis of cardiolipin by transferring a phosphatidyl group from a second CDP-diacylglycerol to PG. It requires a divalent metal cation cofactor.

References:
PMID 16678169, PMID 21173190, PMID 22409430, PMID 18238778, PMID 24549054, PMID 7772607, PMID 14702039, PMID 17974005